Pathway: Mismatch repair - Helicobacter pylori Puno135
KEGG pathway heu03430
Organism: Helicobacter pylori Puno135 (Prokaryotes > Bacteria > Campylobacterota > Helicobacter)
Genes are placed on KEGG's reference pathway by orthology. The organism may not use every step.
Class: Genetic Information Processing > Replication and repair

DNA mismatch repair (MMR) is a highly conserved biological pathway that plays a key role in maintaining genomic stability. MMR corrects DNA mismatches generated during DNA replication, thereby preventing mutations from becoming permanent in dividing cells. MMR also suppresses homologous recombination and was recently shown to play a role in DNA damage signaling. Defects in MMR are associated with genome-wide instability, predisposition to certain types of cancer including HNPCC, resistance to certain chemotherapeutic agents, and abnormalities in meiosis and sterility in mammalian systems. The Escherichia coli MMR pathway has been extensively studied and is well characterized. In E. coli, the mismatch-activated MutS-MutL-ATP complex licenses MutH to incise the nearest unmethylated GATC sequence. UvrD and an exonuclease generate a gap. This gap is filled by pol III and DNA ligase. The GATC sites are then methylated by Dam. Several human MMR proteins have been identified based on their homology to E. coli MMR proteins. These include human homologs of MutS and MutL. Although E. coli MutS and MutL proteins are homodimers, human MutS and MutL homologs are heterodimers. The role of hemimethylated dGATC sites as a signal for strand discrimination is not conserved from E. coli to human. Human MMR is presumed to be nick-directed in vivo, and is thought to discriminate daughter and template strands using a strand-specific nick.

## Genes
  HPPN135_03075: recombination and DNA strand exchange inhibitor protein [K07456]
  HPPN135_04500: rep helicase, single-stranded DNA-dependent ATPase [K03657; EC 5.6.2.4]
  HPPN135_07485: DNA helicase II [K03657; EC 5.6.2.4]
  xseA (HPPN135_01340): exodeoxyribonuclease VII large subunit [K03601; EC 3.1.11.6]
  HPPN135_07505: exodeoxyribonuclease VII small subunit [K03602; EC 3.1.11.6]
  HPPN135_01770: single-stranded-DNA-specific exonuclease [K07462; EC 3.1.-.-]
  HPPN135_06400: single-stranded DNA-binding protein [K03111]
  dnaE (HPPN135_07380): DNA polymerase III subunit alpha [K02337; EC 2.7.7.7]
  HPPN135_02455: DNA polymerase III subunit beta [K02338; EC 2.7.7.7]
  HPPN135_03515: DNA polymerase III subunits gamma and tau [K02343; EC 2.7.7.7]
  HPPN135_06410: DNA polymerase III subunit delta [K02340; EC 2.7.7.7]
  HPPN135_06310: DNA polymerase III subunit delta' [K02341; EC 2.7.7.7]
  HPPN135_07820: DNA polymerase III subunit epsilon [K02342; EC 2.7.7.7]
  ligA (HPPN135_03035): NAD-dependent DNA ligase LigA [K01972; EC 6.5.1.2]
  HPPN135_02355: type II adenine specific DNA methyltransferase [K06223; EC 2.1.1.72]
  HPPN135_07015: DNA adenine methylase [K06223; EC 2.1.1.72]
